Biosynthesis of secondary metabolites - Dehalogenimonas lykanthroporepellens (part 2 of 2)
KEGG pathway dly01110
Organism: Dehalogenimonas lykanthroporepellens (Prokaryotes > Bacteria > Chloroflexota > Dehalogenimonas)
Projected from a reference pathway through KEGG orthologs, so not all of it need apply to this organism.

Further reactions
- Demethylmenaquinol <=> Menaquinol. Demethylmenaquinol + S-Adenosyl-L-methionine <=> Menaquinol + S-Adenosyl-L-homocysteine (R09736, EC 2.1.1.163). Catalysed by demethylmenaquinone methyltransferase / 2-methoxy-6-polyprenyl-1,4-benzoquinol methylase: Dehly_0113, Dehly_0114.
- 2-Methoxy-6-all-trans-polyprenyl-1,4-benzoquinol <=> 5-Methoxy-2-methyl-3-(all-trans-polyprenyl)benzene-1,4-diol. S-Adenosyl-L-methionine + 2-Methoxy-6-all-trans-polyprenyl-1,4-benzoquinol <=> S-Adenosyl-L-homocysteine + 5-Methoxy-2-methyl-3-(all-trans-polyprenyl)benzene-1,4-diol (R09737, EC 2.1.1.201). Catalysed by demethylmenaquinone methyltransferase / 2-methoxy-6-polyprenyl-1,4-benzoquinol methylase: Dehly_0113, Dehly_0114.
- D-Fructose 6-phosphate <=> D-Mannose 6-phosphate. D-Mannose 6-phosphate <=> D-Fructose 6-phosphate (R00772, EC 5.3.1.8). Catalysed by glucose/mannose-6-phosphate isomerase: Dehly_1064.
- D-Mannose 1-phosphate <=> GDP-mannose. GTP + D-Mannose 1-phosphate <=> Diphosphate + GDP-mannose (R00885, EC 2.7.7.13). Catalysed by mannose-1-phosphate guanylyltransferase: Dehly_1003.
- Anthraniloyl-CoA <=> 2-Methylquinolin-4-ol. Anthraniloyl-CoA + 2 Malonyl-CoA <=> 2-Methylquinolin-4-ol + 3 CO2 + 3 CoA (R12049, EC 2.3.1.-). Catalysed by acyl carrier protein: Dehly_0305.
- Indoleglycerol phosphate <=> Indole. Indoleglycerol phosphate <=> Indole + D-Glyceraldehyde 3-phosphate (R02340, EC 4.2.1.20). Catalysed by tryptophan synthase alpha chain: Dehly_0500; tryptophan synthase beta chain: Dehly_0499; tryptophan synthase beta chain: Dehly_0648.
- L-Methionine <=> S-Adenosyl-L-methionine. Orthophosphate + Diphosphate + S-Adenosyl-L-methionine <=> ATP + L-Methionine + H2O (R00177, EC 2.5.1.6). Catalysed by S-adenosylmethionine synthetase: Dehly_1062.
- Acetyl-CoA + Oxaloacetate <=> Citrate. Citrate + CoA <=> Acetyl-CoA + H2O + Oxaloacetate (R00351, EC 2.3.3.3). Catalysed by citrate (Re)-synthase: Dehly_1331.
- (S)-Malate <=> Oxaloacetate. (S)-Malate + NAD+ <=> Oxaloacetate + NADH + H+ (R00342, EC 1.1.1.37). Catalysed by malate dehydrogenase: Dehly_0359.
- D-Glucose 1-phosphate <=> dTDP-glucose. dTTP + D-Glucose 1-phosphate <=> Diphosphate + dTDP-glucose (R02328, EC 2.7.7.24). Catalysed by glucose-1-phosphate thymidylyltransferase: Dehly_0584; UDP-N-acetylglucosamine diphosphorylase / glucose-1-phosphate thymidylyltransferase / UDP-N-acetylgalactosamine diphosphorylase / glucosamine-1-phosphate N-acetyltransferase / galactosamine-1-phosphate N-acetyltransferase: Dehly_0583.
- Chorismate <=> Prephenate (R01715, EC 5.4.99.5). Catalysed by chorismate mutase / prephenate dehydratase: Dehly_0218.
- Prephenate <=> Phenylpyruvate. Prephenate <=> Phenylpyruvate + H2O + CO2 (R01373, EC 4.2.1.51). Catalysed by prephenate dehydratase: Dehly_1488; chorismate mutase / prephenate dehydratase: Dehly_0218.
- Phenylpyruvate <=> L-Phenylalanine. L-Phenylalanine + 2-Oxoglutarate <=> Phenylpyruvate + L-Glutamate (R00694, EC 2.6.1.9). Catalysed by histidinol-phosphate aminotransferase: Dehly_0655.
- L-Arogenate <=> L-Phenylalanine. L-Arogenate <=> L-Phenylalanine + H2O + CO2 (R00691, EC 4.2.1.51). Catalysed by prephenate dehydratase: Dehly_1488; chorismate mutase / prephenate dehydratase: Dehly_0218.
- trans,trans-Farnesyl diphosphate <=> di-trans,poly-cis-Undecaprenyl diphosphate. trans,trans-Farnesyl diphosphate + 8 Isopentenyl diphosphate <=> di-trans,poly-cis-Undecaprenyl diphosphate + 8 Diphosphate (R06447, EC 2.5.1.31). Catalysed by undecaprenyl diphosphate synthase: Dehly_0200.
- Acyl-carrier protein + Malonyl-CoA <=> Malonyl-[acyl-carrier protein]. Malonyl-CoA + Acyl-carrier protein <=> CoA + Malonyl-[acyl-carrier protein] (R01626, EC 2.3.1.39). Catalysed by [acyl-carrier-protein] S-malonyltransferase: Dehly_0302.
- Acetate <=> Acetyl-CoA. ATP + Acetate + CoA <=> AMP + Diphosphate + Acetyl-CoA (R00235, EC 6.2.1.1). Catalysed by acetyl-CoA synthetase: Dehly_1002.
- Malonyl-CoA <=> Dodecanoyl-[acyl-carrier protein]. Malonyl-CoA + Acetyl-CoA <=> Dodecanoyl-[acyl-carrier protein] (R11671). Catalysed by 3-oxoacyl-[acyl-carrier protein] reductase: Dehly_0303; [acyl-carrier-protein] S-malonyltransferase: Dehly_0302.
- Pyruvate <=> Phosphoenolpyruvate. ATP + Pyruvate + H2O <=> AMP + Phosphoenolpyruvate + Orthophosphate (R00199, EC 2.7.9.2). Catalysed by pyruvate, water dikinase: Dehly_0790.
- Pyruvate <=> Phosphoenolpyruvate. ATP + Pyruvate <=> ADP + Phosphoenolpyruvate (R00200, EC 2.7.1.40). Catalysed by pyruvate kinase: Dehly_0947.
- Pyruvate <=> Acetyl-CoA. 2 Reduced ferredoxin + Acetyl-CoA + CO2 + 2 H+ <=> 2 Oxidized ferredoxin + Pyruvate + CoA (R01196, EC 1.2.7.1, 1.2.7.11). Catalysed by pyruvate ferredoxin oxidoreductase alpha subunit: Dehly_0627; pyruvate ferredoxin oxidoreductase beta subunit: Dehly_0626; pyruvate ferredoxin oxidoreductase delta subunit: Dehly_0628; pyruvate ferredoxin oxidoreductase gamma subunit: Dehly_0629; 2-oxoglutarate/2-oxoacid ferredoxin oxidoreductase subunit alpha: Dehly_0331; 2-oxoglutarate/2-oxoacid ferredoxin oxidoreductase subunit beta: Dehly_0332.
- L-Tyrosine <=> 3-(4-Hydroxyphenyl)pyruvate. L-Tyrosine + 2-Oxoglutarate <=> 3-(4-Hydroxyphenyl)pyruvate + L-Glutamate (R00734, EC 2.6.1.9). Catalysed by histidinol-phosphate aminotransferase: Dehly_0655.
- Dimethylallyl diphosphate <=> tRNA containing 6-isopentenyladenosine. Dimethylallyl diphosphate + tRNA adenine <=> Diphosphate + tRNA containing 6-isopentenyladenosine (R01122, EC 2.5.1.75). Catalysed by tRNA dimethylallyltransferase: Dehly_0698.
- Dimethylallyl diphosphate <=> 1-Hydroxy-2-methyl-2-butenyl 4-diphosphate. Dimethylallyl diphosphate + 2 Oxidized ferredoxin + H2O <=> 1-Hydroxy-2-methyl-2-butenyl 4-diphosphate + 2 Reduced ferredoxin + 2 H+ (R08210, EC 1.17.7.4). Catalysed by 4-hydroxy-3-methylbut-2-en-1-yl diphosphate reductase: Dehly_0237.
- 2-Oxoglutarate <=> Succinyl-CoA. 2 Reduced ferredoxin + Succinyl-CoA + CO2 + 2 H+ <=> 2 Oxidized ferredoxin + 2-Oxoglutarate + CoA (R01197, EC 1.2.7.11, 1.2.7.3). Catalysed by 2-oxoglutarate/2-oxoacid ferredoxin oxidoreductase subunit alpha: Dehly_0331; 2-oxoglutarate/2-oxoacid ferredoxin oxidoreductase subunit beta: Dehly_0332.
- L-Glutamate <=> 2-Oxoglutarate. 2 L-Glutamate + NADP+ <=> L-Glutamine + 2-Oxoglutarate + NADPH + H+ (R00114, EC 1.4.1.13). Catalysed by glutamate synthase (NADPH) small chain: Dehly_1208.
- L-Glutamate <=> L-Glutamyl 5-phosphate. ATP + L-Glutamate <=> ADP + L-Glutamyl 5-phosphate (R00239, EC 2.7.2.11). Catalysed by glutamate 5-kinase: Dehly_0308.
- L-Glutamate <=> N-Acetyl-L-glutamate. Acetyl-CoA + L-Glutamate <=> CoA + N-Acetyl-L-glutamate (R00259, EC 2.3.1.1). Catalysed by amino-acid N-acetyltransferase: Dehly_0366; glutamate N-acetyltransferase / amino-acid N-acetyltransferase: Dehly_0926.
- N-Acetyl-L-glutamate <=> N-Acetyl-L-glutamate 5-phosphate. ATP + N-Acetyl-L-glutamate <=> ADP + N-Acetyl-L-glutamate 5-phosphate (R02649, EC 2.7.2.8). Catalysed by acetylglutamate kinase: Dehly_0925.
- L-Glutamate + L-Aspartate 4-semialdehyde <=> 2-Oxoglutarate + L-2,4-Diaminobutanoate (R06977, EC 2.6.1.76). Catalysed by diaminobutyrate-2-oxoglutarate transaminase: Dehly_1307.
- 3-Phospho-D-glycerate <=> 3-Phosphonooxypyruvate. 3-Phospho-D-glycerate + NAD+ <=> 3-Phosphonooxypyruvate + NADH + H+ (R01513, EC 1.1.1.95). Catalysed by D-3-phosphoglycerate dehydrogenase / 2-oxoglutarate reductase: Dehly_0744.
- L-Cystathionine <=> L-Homocysteine. L-Cystathionine + H2O <=> L-Homocysteine + Ammonia + Pyruvate (R01286, EC 4.4.1.13). Catalysed by cysteine-S-conjugate beta-lyase: Dehly_0142.
- 2-(2'-Methylthio)ethylmalic acid <=> 3-(2'-Methylthio)ethylmalic acid (R08620, EC 4.2.1.170). Catalysed by 3-isopropylmalate/(R)-2-methylmalate dehydratase large subunit: Dehly_0356, Dehly_0671.
- 2-Oxo-5-methylthiopentanoic acid <=> Homomethionine. 2-Oxo-5-methylthiopentanoic acid + L-Amino acid <=> Homomethionine + 2-Oxo acid (R08622, EC 2.6.1.-). Catalysed by branched-chain amino acid aminotransferase: Dehly_1382.
- D-Glycerate <=> 2-Phospho-D-glycerate. D-Glycerate + ATP <=> 2-Phospho-D-glycerate + ADP (R08572, EC 2.7.1.165). Catalysed by glycerate 2-kinase: Dehly_0560.
- 2-Phospho-D-glycerate <=> Phosphoenolpyruvate. 2-Phospho-D-glycerate <=> Phosphoenolpyruvate + H2O (R00658, EC 4.2.1.11). Catalysed by enolase 1/2/3: Dehly_0861.
- 2-Phospho-D-glycerate <=> 3-Phospho-D-glycerate (R01518, EC 5.4.2.12). Catalysed by 2,3-bisphosphoglycerate-independent phosphoglycerate mutase: Dehly_0045, Dehly_0700.
- Ammonia <=> L-Glutamine. L-Glutamine + H2O <=> L-Glutamate + Ammonia (R00256, EC 3.5.1.2, 6.3.5.5). Catalysed by carbamoyl-phosphate synthase large subunit: Dehly_0915; carbamoyl-phosphate synthase small subunit: Dehly_0914; phosphoribosylformylglycinamidine synthase subunit PurQ / glutaminase: Dehly_1201.
- L-Proline <=> (S)-1-Pyrroline-5-carboxylate. L-Proline + NAD+ <=> (S)-1-Pyrroline-5-carboxylate + NADH + H+ (R01248, EC 1.5.1.2). Catalysed by pyrroline-5-carboxylate reductase: Dehly_1144.
- L-Proline <=> (S)-1-Pyrroline-5-carboxylate. L-Proline + NADP+ <=> (S)-1-Pyrroline-5-carboxylate + NADPH + H+ (R01251, EC 1.5.1.2). Catalysed by pyrroline-5-carboxylate reductase: Dehly_1144.
- Links 1-Acylglycerol and Glycerol. 1-Acylglycerol + H2O <=> Glycerol + Fatty acid (R01351, EC 3.1.1.23). Catalysed by acylglycerol lipase: Dehly_0796.
- Phosphatidate <=> CDP-diacylglycerol. CTP + Phosphatidate <=> Diphosphate + CDP-diacylglycerol (R01799, EC 2.7.7.41). Catalysed by phosphatidate cytidylyltransferase: Dehly_0199.
- Phosphatidate <=> 1-Acyl-sn-glycerol 3-phosphate. Phosphatidate + CoA <=> 1-Acyl-sn-glycerol 3-phosphate + Acyl-CoA (R02241, EC 2.3.1.51). Catalysed by 1-acyl-sn-glycerol-3-phosphate acyltransferase: Dehly_0238.
- ADP <=> ATP. ATP + NDP <=> ADP + Nucleoside triphosphate (R00331, EC 2.7.4.6). Catalysed by nucleoside-diphosphate kinase: Dehly_1125.
- L-Glutamate 5-semialdehyde <=> L-Glutamyl 5-phosphate. L-Glutamate 5-semialdehyde + Orthophosphate + NADP+ <=> L-Glutamyl 5-phosphate + NADPH + H+ (R03313, EC 1.2.1.41). Catalysed by glutamate-5-semialdehyde dehydrogenase: Dehly_0299.
- N-Acetyl-L-glutamate 5-semialdehyde <=> N-Acetyl-L-glutamate 5-phosphate. N-Acetyl-L-glutamate 5-semialdehyde + Orthophosphate + NADP+ <=> N-Acetyl-L-glutamate 5-phosphate + NADPH + H+ (R03443, EC 1.2.1.38). Catalysed by N-acetyl-gamma-glutamyl-phosphate reductase: Dehly_1121.
- sn-Glycerol 3-phosphate <=> Glycerone phosphate. sn-Glycerol 3-phosphate + NAD+ <=> Glycerone phosphate + NADH + H+ (R00842, EC 1.1.1.94). Catalysed by glycerol-3-phosphate dehydrogenase (NAD(P)+): Dehly_0112.
- sn-Glycerol 3-phosphate <=> Glycerone phosphate. sn-Glycerol 3-phosphate + NADP+ <=> Glycerone phosphate + NADPH + H+ (R00844, EC 1.1.1.94). Catalysed by glycerol-3-phosphate dehydrogenase (NAD(P)+): Dehly_0112.
- sn-Glycerol 3-phosphate <=> 1-Acyl-sn-glycerol 3-phosphate. Acyl phosphate + sn-Glycerol 3-phosphate <=> 1-Acyl-sn-glycerol 3-phosphate + Orthophosphate (R12241, EC 2.3.1.275). Catalysed by acyl phosphate:glycerol-3-phosphate acyltransferase: Dehly_0012, Dehly_0111, Dehly_0259, Dehly_0981, Dehly_1383.
- D-Ribulose 5-phosphate <=> D-Xylulose 5-phosphate (R01529, EC 5.1.3.1). Catalysed by ribulose-phosphate 3-epimerase: Dehly_0590.
- 2-Polyprenyl-6-methoxy-1,4-benzoquinone <=> 2-Polyprenyl-3-methyl-6-methoxy-1,4-benzoquinone. 2-Polyprenyl-6-methoxy-1,4-benzoquinone + S-Adenosyl-L-methionine <=> 2-Polyprenyl-3-methyl-6-methoxy-1,4-benzoquinone + S-Adenosyl-L-homocysteine (R08774). Catalysed by demethylmenaquinone methyltransferase / 2-methoxy-6-polyprenyl-1,4-benzoquinol methylase: Dehly_0113, Dehly_0114.
- D-Fructose 6-phosphate <=> D-Fructose 1,6-bisphosphate. ATP + D-Fructose 6-phosphate <=> ADP + D-Fructose 1,6-bisphosphate (R00756, EC 2.7.1.11). Catalysed by 6-phosphofructokinase 1: Dehly_0918.
- D-Fructose 1,6-bisphosphate <=> Glycerone phosphate + D-Glyceraldehyde 3-phosphate (R01068, EC 4.1.2.13). Catalysed by fructose 1,6-bisphosphate aldolase/phosphatase: Dehly_1005.
- D-Glyceraldehyde 3-phosphate <=> Glycerone phosphate (R01015, EC 5.3.1.1). Catalysed by triosephosphate isomerase (TIM): Dehly_0699.
- D-Glyceraldehyde 3-phosphate <=> 3-Phospho-D-glyceroyl phosphate. D-Glyceraldehyde 3-phosphate + Orthophosphate + NAD+ <=> 3-Phospho-D-glyceroyl phosphate + NADH + H+ (R01061, EC 1.2.1.12, 1.2.1.59). Catalysed by glyceraldehyde 3-phosphate dehydrogenase (phosphorylating): Dehly_0863; glyceraldehyde-3-phosphate dehydrogenase (NAD(P)+) (phosphorylating): Dehly_0804.
- D-Glyceraldehyde 3-phosphate <=> 3-Phospho-D-glyceroyl phosphate. D-Glyceraldehyde 3-phosphate + Orthophosphate + NADP+ <=> 3-Phospho-D-glyceroyl phosphate + NADPH + H+ (R01063, EC 1.2.1.59). Catalysed by glyceraldehyde-3-phosphate dehydrogenase (NAD(P)+) (phosphorylating): Dehly_0804.
- D-Glyceraldehyde 3-phosphate + D-Fructose 6-phosphate <=> D-Erythrose 4-phosphate + D-Xylulose 5-phosphate. D-Fructose 6-phosphate + D-Glyceraldehyde 3-phosphate <=> D-Erythrose 4-phosphate + D-Xylulose 5-phosphate (R01067, EC 2.2.1.1). Catalysed by transketolase: Dehly_0592.
- D-Glyceraldehyde 3-phosphate + Sedoheptulose 7-phosphate <=> D-Xylulose 5-phosphate + D-Ribose 5-phosphate. Sedoheptulose 7-phosphate + D-Glyceraldehyde 3-phosphate <=> D-Ribose 5-phosphate + D-Xylulose 5-phosphate (R01641, EC 2.2.1.1). Catalysed by transketolase: Dehly_0592.
- D-Ribose 5-phosphate <=> 5-Phospho-alpha-D-ribose 1-diphosphate. ATP + D-Ribose 5-phosphate <=> AMP + 5-Phospho-alpha-D-ribose 1-diphosphate (R01049, EC 2.7.6.1). Catalysed by ribose-phosphate pyrophosphokinase: Dehly_1132.
- D-Ribose 5-phosphate <=> D-Ribulose 5-phosphate (R01056, EC 5.3.1.6). Catalysed by ribose 5-phosphate isomerase B: Dehly_0591, Dehly_0664.
- D-Glyceraldehyde 3-phosphate + Sedoheptulose 7-phosphate <=> D-Erythrose 4-phosphate + D-Fructose 6-phosphate. Sedoheptulose 7-phosphate + D-Glyceraldehyde 3-phosphate <=> D-Erythrose 4-phosphate + D-Fructose 6-phosphate (R08575, EC 2.2.1.2). Catalysed by transaldolase: Dehly_1437.
- D-Fructose 6-phosphate <=> D-Fructose 1,6-bisphosphate. D-Fructose 1,6-bisphosphate + H2O <=> D-Fructose 6-phosphate + Orthophosphate (R00762, EC 3.1.3.11). Catalysed by fructose 1,6-bisphosphate aldolase/phosphatase: Dehly_1005.
- Indole <=> L-Tryptophan. L-Serine + Indole <=> L-Tryptophan + H2O (R00674, EC 4.2.1.20). Catalysed by tryptophan synthase alpha chain: Dehly_0500; tryptophan synthase beta chain: Dehly_0499; tryptophan synthase beta chain: Dehly_0648.
- Isocitrate <=> 2-Oxoglutarate. Isocitrate + NAD+ <=> 2-Oxoglutarate + CO2 + NADH + H+ (R00709, EC 1.1.1.41). Catalysed by isocitrate dehydrogenase (NAD+): Dehly_0358.
- (S)-Malate <=> Fumarate. (S)-Malate <=> Fumarate + H2O (R01082, EC 4.2.1.2). Catalysed by fumarate hydratase subunit alpha: Dehly_0360; fumarate hydratase subunit beta: Dehly_0361.
- alpha-D-Glucose 6-phosphate <=> beta-D-Glucose 6-phosphate (R02739, EC 5.3.1.9). Catalysed by glucose/mannose-6-phosphate isomerase: Dehly_1064.
- 6-Phospho-D-gluconate <=> D-Ribulose 5-phosphate. 6-Phospho-D-gluconate + NADP+ <=> D-Ribulose 5-phosphate + CO2 + NADPH + H+ (R01528, EC 1.1.1.44). Catalysed by 6-phosphogluconate dehydrogenase: Dehly_0889.
- 6-Phospho-D-gluconate <=> D-Ribulose 5-phosphate. 6-Phospho-D-gluconate + NAD+ <=> D-Ribulose 5-phosphate + CO2 + NADH + H+ (R10221, EC 1.1.1.343). Catalysed by 6-phosphogluconate dehydrogenase: Dehly_0889.
- alpha-D-Glucose 6-phosphate <=> beta-D-Fructose 6-phosphate (R02740, EC 5.3.1.9). Catalysed by glucose/mannose-6-phosphate isomerase: Dehly_1064.
- alpha-D-Glucose 6-phosphate <=> D-Fructose 6-phosphate (R13199, EC 5.3.1.9). Catalysed by glucose/mannose-6-phosphate isomerase: Dehly_1064.
- D-Glucose 6-phosphate <=> D-Glucose. ATP + D-Glucose <=> ADP + D-Glucose 6-phosphate (R00299, EC 2.7.1.2). Catalysed by glucokinase: Dehly_1365.
- D-Glucose 6-phosphate <=> D-Fructose 6-phosphate (R00771, EC 5.3.1.9). Catalysed by glucose/mannose-6-phosphate isomerase: Dehly_1064.
- D-Glucose 6-phosphate <=> 1D-myo-Inositol 3-phosphate (R07324, EC 5.5.1.4). Catalysed by myo-inositol-1-phosphate synthase: Dehly_0526.
- Starch <=> D-Glucose 1-phosphate. Starch + Orthophosphate <=> Amylose + D-Glucose 1-phosphate (R02111, EC 2.4.1.1). Catalysed by glycogen phosphorylase: Dehly_0596.
- L-Homoserine <=> O-Succinyl-L-homoserine. Succinyl-CoA + L-Homoserine <=> CoA + O-Succinyl-L-homoserine (R01777, EC 2.3.1.46). Catalysed by homoserine O-acetyltransferase/O-succinyltransferase: Dehly_0384.
- L-Threonine <=> Glycine. L-Threonine <=> Glycine + Acetaldehyde (R00751, EC 4.1.2.48). Catalysed by threonine aldolase: Dehly_1315.
- Aminofructose 6-phosphate <=> Iminoerythrose 4-phosphate. Aminofructose 6-phosphate + D-Ribose 5-phosphate <=> Iminoerythrose 4-phosphate + Sedoheptulose 7-phosphate (R06590, EC 2.2.1.1). Catalysed by transketolase: Dehly_0592.
- AMP <=> ADP. ATP + AMP <=> 2 ADP (R00127, EC 2.7.4.3). Catalysed by adenylate kinase: Dehly_0288, Dehly_1076.
- IMP <=> 1-(5'-Phosphoribosyl)-5-formamido-4-imidazolecarboxamide. IMP + H2O <=> 1-(5'-Phosphoribosyl)-5-formamido-4-imidazolecarboxamide (R01127, EC 3.5.4.10). Catalysed by phosphoribosylaminoimidazolecarboxamide formyltransferase / IMP cyclohydrolase: Dehly_1425.
- IMP <=> Xanthosine 5'-phosphate. IMP + NAD+ + H2O <=> Xanthosine 5'-phosphate + NADH + H+ (R01130, EC 1.1.1.205). Catalysed by IMP dehydrogenase: Dehly_0137.
- Xanthosine 5'-phosphate <=> Xanthine. Xanthosine 5'-phosphate + Diphosphate <=> Xanthine + 5-Phospho-alpha-D-ribose 1-diphosphate (R02142, EC 2.4.2.8). Catalysed by hypoxanthine phosphoribosyltransferase: Dehly_0777.
- Xanthosine 5'-phosphate <=> Xanthosine. Xanthosine 5'-phosphate + H2O <=> Xanthosine + Orthophosphate (R02719, EC 3.1.3.5). Catalysed by 5'/3'-nucleotidase: Dehly_0615.
- 5-Phosphoribosylamine <=> 5-Phospho-alpha-D-ribose 1-diphosphate. 5-Phosphoribosylamine + Diphosphate + L-Glutamate <=> L-Glutamine + 5-Phospho-alpha-D-ribose 1-diphosphate + H2O (R01072, EC 2.4.2.14). Catalysed by amidophosphoribosyltransferase: Dehly_0397, Dehly_1631.
- L-Leucine <=> 4-Methyl-2-oxopentanoate. L-Leucine + 2-Oxoglutarate <=> 4-Methyl-2-oxopentanoate + L-Glutamate (R01090, EC 2.6.1.42). Catalysed by branched-chain amino acid aminotransferase: Dehly_1382.
- beta-D-Glucose <=> beta-D-Glucose 6-phosphate. ATP + beta-D-Glucose <=> ADP + beta-D-Glucose 6-phosphate (R01600, EC 2.7.1.2). Catalysed by glucokinase: Dehly_1365.
- Apo-[acyl-carrier protein] <=> Acyl-carrier protein. CoA + Apo-[acyl-carrier protein] <=> Adenosine 3',5'-bisphosphate + Acyl-carrier protein (R01625, EC 2.7.8.7). Catalysed by holo-[acyl-carrier protein] synthase: Dehly_0226.
- alpha-D-Glucose <=> alpha-D-Glucose 6-phosphate. ATP + alpha-D-Glucose <=> ADP + alpha-D-Glucose 6-phosphate (R01786, EC 2.7.1.2). Catalysed by glucokinase: Dehly_1365.
- N-Acetylornithine <=> N-Acetyl-L-glutamate 5-semialdehyde. N-Acetylornithine + 2-Oxoglutarate <=> N-Acetyl-L-glutamate 5-semialdehyde + L-Glutamate (R02283, EC 2.6.1.11). Catalysed by acetylornithine/N-succinyldiaminopimelate aminotransferase: Dehly_0924.
- 5-Phosphoribosylamine <=> 5'-Phosphoribosylglycinamide. ATP + 5-Phosphoribosylamine + Glycine <=> ADP + Orthophosphate + 5'-Phosphoribosylglycinamide (R04144, EC 6.3.4.13). Catalysed by phosphoribosylamine---glycine ligase: Dehly_0660.
- 5'-Phosphoribosylglycinamide <=> 5'-Phosphoribosyl-N-formylglycinamide. 10-Formyltetrahydrofolate + 5'-Phosphoribosylglycinamide <=> Tetrahydrofolate + 5'-Phosphoribosyl-N-formylglycinamide (R04325, EC 2.1.2.2). Catalysed by phosphoribosylglycinamide formyltransferase 1: Dehly_0686.
- 5'-Phosphoribosyl-N-formylglycinamide <=> 2-(Formamido)-N1-(5'-phosphoribosyl)acetamidine. ATP + 5'-Phosphoribosyl-N-formylglycinamide + L-Glutamine + H2O <=> ADP + Orthophosphate + 2-(Formamido)-N1-(5'-phosphoribosyl)acetamidine + L-Glutamate (R04463, EC 6.3.5.3). Catalysed by phosphoribosylformylglycinamidine synthase subunit PurQ / glutaminase: Dehly_1201; phosphoribosylformylglycinamidine synthase subunit PurSL: Dehly_1202.
- 5-Carboxyamino-1-(5-phospho-D-ribosyl)imidazole <=> 1-(5-Phospho-D-ribosyl)-5-amino-4-imidazolecarboxylate (R07405, EC 5.4.99.18). Catalysed by 5-(carboxyamino)imidazole ribonucleotide mutase: Dehly_0659.
- 1-(5-Phospho-D-ribosyl)-5-amino-4-imidazolecarboxylate <=> 1-(5'-Phosphoribosyl)-5-amino-4-(N-succinocarboxamide)-imidazole. ATP + 1-(5-Phospho-D-ribosyl)-5-amino-4-imidazolecarboxylate + L-Aspartate <=> ADP + Orthophosphate + 1-(5'-Phosphoribosyl)-5-amino-4-(N-succinocarboxamide)-imidazole (R04591, EC 6.3.2.6). Catalysed by phosphoribosylaminoimidazole-succinocarboxamide synthase: Dehly_0657.
- 1-(5'-Phosphoribosyl)-5-amino-4-(N-succinocarboxamide)-imidazole <=> 1-(5'-Phosphoribosyl)-5-amino-4-imidazolecarboxamide. 1-(5'-Phosphoribosyl)-5-amino-4-(N-succinocarboxamide)-imidazole <=> Fumarate + 1-(5'-Phosphoribosyl)-5-amino-4-imidazolecarboxamide (R04559, EC 4.3.2.2). Catalysed by adenylosuccinate lyase: Dehly_0658.
- 1-(5'-Phosphoribosyl)-5-amino-4-imidazolecarboxamide <=> 1-(5'-Phosphoribosyl)-5-formamido-4-imidazolecarboxamide. 10-Formyltetrahydrofolate + 1-(5'-Phosphoribosyl)-5-amino-4-imidazolecarboxamide <=> Tetrahydrofolate + 1-(5'-Phosphoribosyl)-5-formamido-4-imidazolecarboxamide (R04560, EC 2.1.2.3). Catalysed by phosphoribosylaminoimidazolecarboxamide formyltransferase / IMP cyclohydrolase: Dehly_1425.
- 2-Octaprenyl-6-methoxy-1,4-benzoquinone <=> 2-Octaprenyl-3-methyl-6-methoxy-1,4-benzoquinone. 2-Octaprenyl-6-methoxy-1,4-benzoquinone + S-Adenosyl-L-methionine <=> 2-Octaprenyl-3-methyl-6-methoxy-1,4-benzoquinone + S-Adenosyl-L-homocysteine (R04990). Catalysed by demethylmenaquinone methyltransferase / 2-methoxy-6-polyprenyl-1,4-benzoquinol methylase: Dehly_0113, Dehly_0114.
- UDP-glucose <=> D-Glucose 1-phosphate. UTP + D-Glucose 1-phosphate <=> Diphosphate + UDP-glucose (R00289, EC 2.7.7.9). Catalysed by UTP--glucose-1-phosphate uridylyltransferase: Dehly_1366.

Other genes on the map
- Dehly_0638: fatty acid/phospholipid synthesis protein PlsX [K03621; EC 2.3.1.274]
- Dehly_1000: Nitrilase/cyanide hydratase and apolipoprotein N-acyltransferase [K12251; EC 3.5.1.53]

Modules complete in this genome
- Lysine biosynthesis, DAP aminotransferase pathway, aspartate => lysine (M00527)
- Valine/isoleucine biosynthesis, pyruvate => valine / 2-oxobutanoate => isoleucine (M00019)
- Cysteine biosynthesis, serine => cysteine (M00021)
- Shikimate pathway, phosphoenolpyruvate + erythrose-4P => chorismate (M00022)
- Tryptophan biosynthesis, chorismate => tryptophan (M00023)
- Leucine biosynthesis, 2-oxoisovalerate => 2-oxoisocaproate (M00432)
- Heme biosynthesis, archaea, siroheme => heme (M00847)

Related pathways
- Glycolysis / Gluconeogenesis; Citrate cycle (TCA cycle); Pentose phosphate pathway; Ubiquinone and other terpenoid-quinone biosynthesis; Arginine biosynthesis; Purine metabolism; Alanine, aspartate and glutamate metabolism; Glycine, serine and threonine metabolism; Monobactam biosynthesis; Cysteine and methionine metabolism; Valine, leucine and isoleucine degradation; Valine, leucine and isoleucine biosynthesis; Lysine biosynthesis; Carbapenem biosynthesis; Histidine metabolism; Tryptophan metabolism; Phenylalanine, tyrosine and tryptophan biosynthesis; Novobiocin biosynthesis; Starch and sucrose metabolism; Streptomycin biosynthesis; Glycerophospholipid metabolism; Glyoxylate and dicarboxylate metabolism; Butanoate metabolism; Riboflavin metabolism; Pantothenate and CoA biosynthesis; Porphyrin metabolism; Terpenoid backbone biosynthesis; Biosynthesis of various plant secondary metabolites
